Microbial metabolism in diverse environments - Picosynechococcus sp. PCC 11901
KEGG pathway pip01120
Organism: Picosynechococcus sp. PCC 11901 (Prokaryotes > Bacteria > Cyanobacteriota > Picosynechococcus)
Genes are placed on KEGG's reference pathway by orthology. The organism may not use every step.
Only part of this genome's gene assignments is listed here.
Class: Pathway map

[Pentose phosphate pathway, non-oxidative phase, fructose-6P => ribose-5P (module M00007, complete in this genome)]
(1) D-Fructose 6-phosphate + D-Glyceraldehyde 3-phosphate <=> D-Erythrose 4-phosphate + D-Xylulose 5-phosphate (R01067, EC 2.2.1.1). Catalysed by transketolase: tkt (FEK30_09255).
(2) D-Erythrose 4-phosphate + D-Fructose 6-phosphate <=> Sedoheptulose 7-phosphate + D-Glyceraldehyde 3-phosphate. Reaction R08575.
(3) Sedoheptulose 7-phosphate + D-Glyceraldehyde 3-phosphate <=> D-Ribose 5-phosphate + D-Xylulose 5-phosphate (R01641, EC 2.2.1.1). Catalysed by transketolase: tkt.
(4) D-Xylulose 5-phosphate <=> D-Ribulose 5-phosphate. Reaction R01529.
(5) D-Ribulose 5-phosphate <=> D-Ribose 5-phosphate. D-Ribose 5-phosphate <=> D-Ribulose 5-phosphate (R01056, EC 5.3.1.6). Catalysed by ribose 5-phosphate isomerase A: rpiA (FEK30_10525).

[Reductive pentose phosphate cycle (Calvin cycle) (module M00165, partly present)]
(1) CO2 + D-Ribulose 1,5-bisphosphate <=> 3-Phospho-D-glycerate. D-Ribulose 1,5-bisphosphate + CO2 + H2O <=> 2 3-Phospho-D-glycerate (R00024, EC 4.1.1.39). Catalysed by ribulose-bisphosphate carboxylase large chain: FEK30_13435.
(2) 3-Phospho-D-glycerate <=> 3-Phospho-D-glyceroyl phosphate. ATP + 3-Phospho-D-glycerate <=> ADP + 3-Phospho-D-glyceroyl phosphate (R01512, EC 2.7.2.3). Catalysed by phosphoglycerate kinase: FEK30_12225.
(3) 3-Phospho-D-glyceroyl phosphate <=> D-Glyceraldehyde 3-phosphate. D-Glyceraldehyde 3-phosphate + Orthophosphate + NAD+ <=> 3-Phospho-D-glyceroyl phosphate + NADH + H+ (R01061, EC 1.2.1.12). Catalysed by glyceraldehyde 3-phosphate dehydrogenase (phosphorylating): gap (FEK30_03150).
(4) D-Glyceraldehyde 3-phosphate <=> Glycerone phosphate. Reaction R01015.
(5) D-Glyceraldehyde 3-phosphate + Glycerone phosphate <=> D-Fructose 1,6-bisphosphate. D-Fructose 1,6-bisphosphate <=> Glycerone phosphate + D-Glyceraldehyde 3-phosphate (R01068, EC 4.1.2.13). Catalysed by fructose-bisphosphate aldolase, class II: fba (FEK30_10960); fructose-bisphosphate aldolase, class I: FEK30_04070.
(6) D-Fructose 1,6-bisphosphate <=> D-Fructose 6-phosphate. D-Fructose 1,6-bisphosphate + H2O <=> D-Fructose 6-phosphate + Orthophosphate (R00762, EC 3.1.3.11). Catalysed by fructose-1,6-bisphosphatase II / sedoheptulose-1,7-bisphosphatase: glpX (FEK30_10695).
(7) D-Fructose 6-phosphate + D-Glyceraldehyde 3-phosphate <=> D-Erythrose 4-phosphate + D-Xylulose 5-phosphate. Reaction R01067 (tkt), as in step 1 of module M00007.
(8) D-Erythrose 4-phosphate + Glycerone phosphate <=> Sedoheptulose 1,7-bisphosphate. Sedoheptulose 1,7-bisphosphate <=> Glycerone phosphate + D-Erythrose 4-phosphate (R01829, EC 4.1.2.13). Catalysed by fructose-bisphosphate aldolase, class II: fba; fructose-bisphosphate aldolase, class I: FEK30_04070.
(9) From the product of step 7: D-Erythrose 4-phosphate + D-Fructose 6-phosphate <=> Sedoheptulose 7-phosphate + D-Glyceraldehyde 3-phosphate. Reaction R08575.
(10) From the product of step 8: Sedoheptulose 1,7-bisphosphate <=> Sedoheptulose 7-phosphate. Sedoheptulose 1,7-bisphosphate + H2O <=> Sedoheptulose 7-phosphate + Orthophosphate (R01845, EC 3.1.3.11, 3.1.3.37). Catalysed by fructose-1,6-bisphosphatase II / sedoheptulose-1,7-bisphosphatase: glpX.
(11) Sedoheptulose 7-phosphate + D-Glyceraldehyde 3-phosphate <=> D-Ribose 5-phosphate + D-Xylulose 5-phosphate. Reaction R01641 (tkt), as in step 3 of module M00007.
(12) D-Ribose 5-phosphate <=> D-Ribulose 5-phosphate. Reaction R01056 (rpiA), as in step 5 of module M00007.
(13) From the product of step 11: D-Xylulose 5-phosphate <=> D-Ribulose 5-phosphate. Reaction R01529.
(14) D-Ribulose 5-phosphate <=> D-Ribulose 1,5-bisphosphate. Reaction R01523.

[Pentose phosphate pathway (Pentose phosphate cycle) (module M00004, partly present)]
(1) beta-D-Glucose 6-phosphate <=> D-Glucono-1,5-lactone 6-phosphate. Reaction R02736 or R10907.
(2) D-Glucono-1,5-lactone 6-phosphate <=> 6-Phospho-D-gluconate. D-Glucono-1,5-lactone 6-phosphate + H2O <=> 6-Phospho-D-gluconate (R02035, EC 3.1.1.31). Catalysed by 6-phosphogluconolactonase: pgl (FEK30_08755).
(3) 6-Phospho-D-gluconate <=> D-Ribulose 5-phosphate. 6-Phospho-D-gluconate + NADP+ <=> D-Ribulose 5-phosphate + CO2 + NADPH + H+ (R01528, EC 1.1.1.44). Catalysed by 6-phosphogluconate dehydrogenase: gnd (FEK30_05175). Alternatively: 6-Phospho-D-gluconate + NAD+ <=> D-Ribulose 5-phosphate + CO2 + NADH + H+ (R10221, EC 1.1.1.343). Catalysed by 6-phosphogluconate dehydrogenase: gnd.
(4) D-Ribulose 5-phosphate <=> D-Xylulose 5-phosphate. Reaction R01529.
(5) From the product of step 3: D-Ribulose 5-phosphate <=> D-Ribose 5-phosphate. Reaction R01056 (rpiA), as in step 5 of module M00007.
(6) D-Ribose 5-phosphate + D-Xylulose 5-phosphate <=> Sedoheptulose 7-phosphate + D-Glyceraldehyde 3-phosphate. Reaction R01641 (tkt), as in step 3 of module M00007.
(7) Sedoheptulose 7-phosphate + D-Glyceraldehyde 3-phosphate <=> D-Erythrose 4-phosphate + D-Fructose 6-phosphate. Reaction R08575.
(8) D-Erythrose 4-phosphate + D-Xylulose 5-phosphate <=> D-Fructose 6-phosphate + D-Glyceraldehyde 3-phosphate. Reaction R01067 (tkt), as in step 1 of module M00007.
(9) D-Fructose 6-phosphate <=> alpha-D-Glucose 6-phosphate. alpha-D-Glucose 6-phosphate <=> D-Fructose 6-phosphate (R13199, EC 5.3.1.9). Catalysed by glucose-6-phosphate isomerase: FEK30_09560.
(10) alpha-D-Glucose 6-phosphate <=> beta-D-Glucose 6-phosphate (R02739, EC 5.3.1.9). Catalysed by glucose-6-phosphate isomerase: FEK30_09560.

[Assimilatory sulfate reduction, sulfate => H2S (module M00176, partly present)]
(1) Sulfate <=> Adenylyl sulfate. ATP + Sulfate <=> Diphosphate + Adenylyl sulfate (R00529, EC 2.7.7.4). Catalysed by sulfate adenylyltransferase: sat (FEK30_10920).
(2) Adenylyl sulfate <=> 3'-Phosphoadenylyl sulfate. ATP + Adenylyl sulfate <=> ADP + 3'-Phosphoadenylyl sulfate (R00509, EC 2.7.1.25). Catalysed by adenylylsulfate kinase: cysC (FEK30_11700).
(3) 3'-Phosphoadenylyl sulfate <=> Sulfite. Thioredoxin + 3'-Phosphoadenylyl sulfate <=> Thioredoxin disulfide + Sulfite + Adenosine 3',5'-bisphosphate (R02021, EC 1.8.4.8). Catalysed by phosphoadenosine phosphosulfate reductase: cysH (FEK30_11725).
(4) Sulfite <=> Hydrogen sulfide. Reaction R00858 or R00859.

[Further reactions]
Acetyl-CoA <=> Malonyl-CoA. ATP + Acetyl-CoA + HCO3- <=> ADP + Orthophosphate + Malonyl-CoA (R00742, EC 6.4.1.2). Catalysed by acetyl-CoA carboxylase, biotin carboxylase subunit: accC (FEK30_14890); acetyl-CoA carboxylase carboxyl transferase subunit beta: accD (FEK30_04310); acetyl-CoA carboxylase biotin carboxyl carrier protein: accB (FEK30_04280).
Acetyl-CoA <=> Pyruvate. 2 Reduced ferredoxin + Acetyl-CoA + CO2 + 2 H+ <=> 2 Oxidized ferredoxin + Pyruvate + CoA (R01196, EC 1.2.7.1). Catalysed by pyruvate-ferredoxin/flavodoxin oxidoreductase: nifJ (FEK30_11430).
Acetyl-CoA <=> Pyruvate. Pyruvate + CoA + Oxidized flavodoxin <=> Acetyl-CoA + CO2 + Reduced flavodoxin (R10866, EC 1.2.8.1). Catalysed by pyruvate-ferredoxin/flavodoxin oxidoreductase: nifJ.
Pyruvate <=> Phosphoenolpyruvate. ATP + Pyruvate + H2O <=> AMP + Phosphoenolpyruvate + Orthophosphate (R00199, EC 2.7.9.2). Catalysed by pyruvate, water dikinase: ppsA (FEK30_05320).
Oxaloacetate <=> (S)-Malate. (S)-Malate + NAD+ <=> Oxaloacetate + NADH + H+ (R00342, EC 1.1.1.37). Catalysed by malate dehydrogenase: mdh (FEK30_14735).
Isocitrate <=> cis-Aconitate. Isocitrate <=> cis-Aconitate + H2O (R01900, EC 4.2.1.3). Catalysed by aconitate hydratase 2 / 2-methylisocitrate dehydratase: acnB (FEK30_12760).
cis-Aconitate <=> Citrate. Citrate <=> cis-Aconitate + H2O (R01325, EC 4.2.1.3). Catalysed by aconitate hydratase 2 / 2-methylisocitrate dehydratase: acnB.
Oxaloacetate + Acetyl-CoA <=> Citrate. Citrate + CoA <=> Acetyl-CoA + H2O + Oxaloacetate (R00351, EC 2.3.3.5). Catalysed by 2-methylcitrate synthase: FEK30_02785.
Acetate <=> Acetyl-CoA. ATP + Acetate + CoA <=> AMP + Diphosphate + Acetyl-CoA (R00235, EC 6.2.1.1). Catalysed by acetyl-CoA synthetase: acs (FEK30_13635).
10-Formyltetrahydrofolate <=> 5,10-Methenyltetrahydrofolate. 5,10-Methenyltetrahydrofolate + H2O <=> 10-Formyltetrahydrofolate + H+ (R01655, EC 3.5.4.9). Catalysed by methylenetetrahydrofolate dehydrogenase (NADP+) / methenyltetrahydrofolate cyclohydrolase: folD (FEK30_08555).
5,10-Methenyltetrahydrofolate <=> 5,10-Methylenetetrahydrofolate. 5,10-Methylenetetrahydrofolate + NADP+ <=> 5,10-Methenyltetrahydrofolate + NADPH (R01220, EC 1.5.1.5). Catalysed by methylenetetrahydrofolate dehydrogenase (NADP+) / methenyltetrahydrofolate cyclohydrolase: folD.
5-Amino-6-(1-D-ribitylamino)uracil <=> 5-Amino-5-(4-hydroxybenzyl)-6-(D-ribitylimino)-5,6-dihydrouracil. 5-Amino-6-(1-D-ribitylamino)uracil + L-Tyrosine + S-Adenosyl-L-methionine <=> 5-Amino-5-(4-hydroxybenzyl)-6-(D-ribitylimino)-5,6-dihydrouracil + Iminoglycine + L-Methionine + 5'-Deoxyadenosine (R12161, EC 2.5.1.147). Catalysed by 5-amino-6-(D-ribitylamino)uracil---L-tyrosine 4-hydroxyphenyl transferase: cofH (FEK30_13935).
(2R)-3-Sulfolactate <=> 3-Sulfopyruvate. (2R)-3-Sulfolactate + NAD+ <=> 3-Sulfopyruvate + NADH + H+ (R07136, EC 1.1.1.37). Catalysed by malate dehydrogenase: mdh.
L-Aspartate <=> 4-Phospho-L-aspartate. ATP + L-Aspartate <=> ADP + 4-Phospho-L-aspartate (R00480, EC 2.7.2.4). Catalysed by aspartate kinase: FEK30_10515.
L-Aspartate 4-semialdehyde <=> L-2,4-Diaminobutanoate. L-Glutamate + L-Aspartate 4-semialdehyde <=> 2-Oxoglutarate + L-2,4-Diaminobutanoate (R06977, EC 2.6.1.76). Catalysed by diaminobutyrate-2-oxoglutarate transaminase: FEK30_16220.
D-Fructose 6-phosphate <=> D-Fructose 1,6-bisphosphate. ATP + D-Fructose 6-phosphate <=> ADP + D-Fructose 1,6-bisphosphate (R00756, EC 2.7.1.11). Catalysed by ATP-dependent phosphofructokinase / diphosphate-dependent phosphofructokinase: FEK30_04855.
(Z)-But-2-ene-1,2,3-tricarboxylate <=> (2S,3R)-3-Hydroxybutane-1,2,3-tricarboxylate. (2S,3R)-3-Hydroxybutane-1,2,3-tricarboxylate <=> (Z)-But-2-ene-1,2,3-tricarboxylate + H2O (R04425, EC 4.2.1.99). Catalysed by aconitate hydratase 2 / 2-methylisocitrate dehydratase: acnB.
Glycolate <=> Glyoxylate. Glycolate + Oxygen <=> Glyoxylate + Hydrogen peroxide (R00475, EC 1.1.3.15). Catalysed by glycolate dehydrogenase FAD-linked subunit: glcD (FEK30_03945).
Glycolate <=> Glyoxylate. Glycolate + Acceptor <=> Glyoxylate + Reduced acceptor (R00476, EC 1.1.99.14). Catalysed by glycolate dehydrogenase FAD-linked subunit: glcD.
Pyruvate <=> Phosphoenolpyruvate. ATP + Pyruvate <=> ADP + Phosphoenolpyruvate (R00200, EC 2.7.1.40). Catalysed by pyruvate kinase: pyk (FEK30_12635).
Pyruvate <=> Acetyl-CoA. Pyruvate + CoA + NAD+ <=> Acetyl-CoA + CO2 + NADH + H+ (R00209, EC 1.2.1.104). Catalysed by pyruvate dehydrogenase E1 component subunit alpha: pdhA (FEK30_05845); pyruvate dehydrogenase E1 component subunit beta: FEK30_07380; dihydrolipoyl dehydrogenase: lpdA (FEK30_09775).
L-Glutamate <=> L-Glutamine. 2 L-Glutamate + 2 Oxidized ferredoxin <=> L-Glutamine + 2-Oxoglutarate + 2 Reduced ferredoxin + 2 H+ (R00021, EC 1.4.7.1). Catalysed by glutamate synthase (ferredoxin): gltB (FEK30_01525).
2-Oxoglutarate <=> Succinyl-CoA. 2-Oxoglutarate + CoA + NAD+ <=> Succinyl-CoA + CO2 + NADH + H+ (R08549, EC 1.2.1.105). Catalysed by dihydrolipoyl dehydrogenase: lpdA.
(S)-4-Amino-5-oxopentanoate <=> 5-Aminolevulinate. 5-Aminolevulinate <=> (S)-4-Amino-5-oxopentanoate (R02272, EC 5.4.3.8). Catalysed by glutamate-1-semialdehyde 2,1-aminomutase: hemL (FEK30_15260).
5-Aminolevulinate <=> Porphobilinogen. 2 5-Aminolevulinate <=> Porphobilinogen + 2 H2O (R00036, EC 4.2.1.24). Catalysed by porphobilinogen synthase: hemB (FEK30_13105).
Porphobilinogen <=> Hydroxymethylbilane. 4 Porphobilinogen + H2O <=> Hydroxymethylbilane + 4 Ammonia (R00084, EC 2.5.1.61). Catalysed by hydroxymethylbilane synthase: hemC (FEK30_12340).
Hydroxymethylbilane <=> Uroporphyrinogen III. Hydroxymethylbilane <=> Uroporphyrinogen III + H2O (R03165, EC 4.2.1.75). Catalysed by uroporphyrinogen III methyltransferase / synthase: cobA (FEK30_10080).
Uroporphyrinogen III <=> Precorrin 2. 2 S-Adenosyl-L-methionine + Uroporphyrinogen III <=> 2 S-Adenosyl-L-homocysteine + Precorrin 2 (R03194, EC 2.1.1.107). Catalysed by uroporphyrin-III C-methyltransferase: cobA (FEK30_03500); uroporphyrinogen III methyltransferase / synthase: cobA.
D-Fructose 6-phosphate <=> D-Fructose 1,6-bisphosphate. Diphosphate + D-Fructose 6-phosphate <=> Orthophosphate + D-Fructose 1,6-bisphosphate (R00764, EC 2.7.1.90). Catalysed by ATP-dependent phosphofructokinase / diphosphate-dependent phosphofructokinase: FEK30_04855.
L-Serine <=> O-Acetyl-L-serine. L-Serine + Acetyl-CoA <=> O-Acetyl-L-serine + CoA (R00586, EC 2.3.1.30). Catalysed by serine O-acetyltransferase: cysE (FEK30_12570).
Hydrogen sulfide + O-Acetyl-L-serine <=> Acetate + L-Cysteine. O-Acetyl-L-serine + Hydrogen sulfide <=> L-Cysteine + Acetate (R00897, EC 2.5.1.47). Catalysed by cysteine synthase: cysK (FEK30_05310).
alpha-D-Glucose 6-phosphate <=> beta-D-Fructose 6-phosphate (R02740, EC 5.3.1.9). Catalysed by glucose-6-phosphate isomerase: FEK30_09560.
S-Formylglutathione <=> Formate. S-Formylglutathione + H2O <=> Formate + Glutathione (R00527, EC 3.1.2.12). Catalysed by S-formylglutathione hydrolase: fghA (FEK30_08435).
L-Aspartate 4-semialdehyde <=> (2S,4S)-4-Hydroxy-2,3,4,5-tetrahydrodipicolinate. L-Aspartate 4-semialdehyde + Pyruvate <=> (2S,4S)-4-Hydroxy-2,3,4,5-tetrahydrodipicolinate + H2O (R10147, EC 4.3.3.7). Catalysed by 4-hydroxy-tetrahydrodipicolinate synthase: dapA (FEK30_10550).
Urea <=> HCO3- + Ammonia. Urea + 2 H2O <=> HCO3- + 2 Ammonia (R13420, EC 3.5.1.5). Catalysed by urease subunit alpha: ureC (FEK30_05040); urease subunit gamma: ureA (FEK30_10785).
3'-Phosphoadenylyl sulfate <=> Adenylyl sulfate. 3'-Phosphoadenylyl sulfate + H2O <=> Adenylyl sulfate + Orthophosphate (R00508, EC 3.1.3.7). Catalysed by 3'(2'), 5'-bisphosphate nucleotidase: FEK30_04190.
D-Fructose 1-phosphate <=> Glycerone phosphate. D-Fructose 1-phosphate <=> Glycerone phosphate + D-Glyceraldehyde (R02568, EC 4.1.2.13). Catalysed by fructose-bisphosphate aldolase, class II: fba; fructose-bisphosphate aldolase, class I: FEK30_04070.
beta-D-Glucose <=> beta-D-Glucose 6-phosphate. ATP + beta-D-Glucose <=> ADP + beta-D-Glucose 6-phosphate (R01600, EC 2.7.1.2). Catalysed by glucokinase: FEK30_01755.
alpha-D-Glucose <=> alpha-D-Glucose 6-phosphate. ATP + alpha-D-Glucose <=> ADP + alpha-D-Glucose 6-phosphate (R01786, EC 2.7.1.2). Catalysed by glucokinase: FEK30_01755.
L-Homoserine <=> O-Phospho-L-homoserine. ATP + L-Homoserine <=> ADP + O-Phospho-L-homoserine (R01771, EC 2.7.1.39). Catalysed by homoserine kinase: FEK30_04505.
O-Phospho-L-homoserine <=> L-Threonine. O-Phospho-L-homoserine + H2O <=> L-Threonine + Orthophosphate (R01466, EC 4.2.3.1). Catalysed by threonine synthase: FEK30_11210.
L-Homoserine <=> L-Aspartate 4-semialdehyde. L-Homoserine + NAD+ <=> L-Aspartate 4-semialdehyde + NADH + H+ (R01773, EC 1.1.1.3). Catalysed by homoserine dehydrogenase: FEK30_14910.
L-Homoserine <=> L-Aspartate 4-semialdehyde. L-Homoserine + NADP+ <=> L-Aspartate 4-semialdehyde + NADPH + H+ (R01775, EC 1.1.1.3). Catalysed by homoserine dehydrogenase: FEK30_14910.
meso-2,6-Diaminoheptanedioate <=> L-Lysine. meso-2,6-Diaminoheptanedioate <=> L-Lysine + CO2 (R00451, EC 4.1.1.20). Catalysed by diaminopimelate decarboxylase: lysA (FEK30_04540).

[Modules complete in this genome]
Pentose phosphate pathway, non-oxidative phase, fructose-6P => ribose-5P (M00007)
